Acinetobacter sp. ADP1 SEED model (ModelSEED/ProjectNotebooks): Heme and Siroheme Biosynthesis
Organism: Acinetobacter baylyi ADP1
12 reactions and 9 genes.

1. S-Adenosyl-L-methionine:uroporphyrin-III C-methyltransferase (rxn02056), EC 4.99.1.4
   2 H+ + Siroheme ⇌ Sirohydrochlorin + Fe2+  (cytosol)
   Genes: peg.2664

2. S-Adenosyl-L-methionine:uroporphyrin-III C-methyltransferase (rxn02774), EC 1.3.1.76
   NAD + Precorrin 2 ⇌ NADH + H+ + Sirohydrochlorin  (cytosol)
   Genes: peg.2664

3. Protoporphyrin ferro-lyase (rxn00224), EC 4.99.1.1
   Protoporphyrin + Fe2+ ⇌ Heme + 2 H+  (cytosol)
   Genes: peg.2950

4. L-glutamate-semialdehyde: NADP+ (rxn06591), EC 1.2.1.70
   NADPH + H+ + L-Glutamyl-tRNA-Glu ⇌ NADP + L-Glutamate1-semialdehyde + tRNA-Glu  (cytosol)
   Genes: peg.2637

5. (S)-4-Amino-5-oxopentanoate 4,5-aminomutase (rxn01629), EC 5.4.3.8
   5-Aminolevulinate ⇌ L-Glutamate1-semialdehyde  (cytosol)
   Genes: peg.164

6. 5-Aminolevulinate hydro-lyase(adding 5-aminolevulinate and (rxn00029), EC 4.2.1.24
   2 5-Aminolevulinate → 2 H2O + H+ + Porphobilinogen  (cytosol)
   Genes: peg.923

7. Porphobilinogen ammonia-lyase (polymerizing) (rxn00060), EC 2.5.1.61
   H2O + 4 Porphobilinogen → 4 NH3 + Hydroxymethylbilane  (cytosol)
   Genes: peg.624

8. Hydroxymethylbilane hydro-lyase(cyclizing) (rxn02264), EC 4.2.1.75
   Hydroxymethylbilane ⇌ H2O + UroporphyrinogenIII  (cytosol)
   Genes: peg.625

9. Uroporphyrinogen-III carboxy-lyase (rxn02288), EC 4.1.1.37
   4 H+ + UroporphyrinogenIII ⇌ 4 CO2 + CoproporphyrinogenIII  (cytosol)
   Genes: peg.2074

10. Coproporphyrinogen:oxygen oxidoreductase(decarboxylating) (rxn02303), EC 1.3.3.3
   O2 + 2 H+ + CoproporphyrinogenIII ⇌ 2 H2O + 2 CO2 + ProtoporphyrinogenIX  (cytosol)
   Genes: peg.2947

11. S-Adenosyl-L-methionine:uroporphyrin-III C-methyltransferase (rxn02287), EC 2.1.1.107
   2 S-Adenosyl-L-methionine + UroporphyrinogenIII ⇌ 2 S-Adenosyl-homocysteine + 2 H+ + Precorrin 2  (cytosol)
   Genes: peg.2664

12. Uroporphyrinogen I carboxy-lyase (rxn03384), EC 4.1.1.37
   4 H+ + UroporphyrinogenI ⇌ 4 CO2 + CoproporphyrinogenI  (cytosol)
   Genes: peg.2074

Genes: peg.2664, peg.2074, peg.624, peg.2637, peg.2950, peg.923, peg.625, peg.2947, peg.164